bsubtilis (hollowjellyfish0405/GEM-Analysis-gapseq-AlphaGEM-Zebrafish): UTP and CTP dephosphorylation II
Organism: an organism or community that the file does not name
17 reactions and 43 genes.

1. ATP diphosphohydrolase (phosphate-forming) (rxn00061_c0), EC 3.6.1.5
   2 H2O + ATP => 2 Phosphate + 3 H+ + AMP  (cytosol)
   Genes: sp_O35013_O35013

2. ATP phosphohydrolase (protein-secreting) (rxn00062_c0), EC 7.1.2.2, 3.6.3.14
   H2O + ATP => Phosphate + H+ + ADP  (cytosol)
   Genes: ((sp_C0SP98_C0SP98 or sp_O05519_O05519 or sp_O06476_O06476 or sp_O06967_O06967 or sp_O07549_O07549 or sp_O07550_O07550 or sp_O31502_O31502 or sp_O31658_O31658 or sp_O31707_O31707 or sp_O31708_O31708 or sp_O31716_O31716 or sp_O32151_O32151 or sp_O34512_O34512 or sp_P23445_P23445 or sp_P24136_P24136 or sp_P24137_P24137 or sp_P26905_P26905 or sp_P36947_P36947 or sp_P42064_P42064 or sp_P42954_P42954 or sp_P45861_P45861 or sp_P54537_P54537 or sp_P54718_P54718 or sp_P54954_P54954 or sp_P68579_P68579 or sp_P71021_P71021 or sp_P80866_P80866 or sp_P94440_P94440 or sp_Q45460_Q45460) and (sp_O32081_O32081 or sp_P37808_P37808) and sp_P37809_P37809 and sp_P37810_P37810 and sp_P37812_P37812 and (sp_P46341_P46341 or sp_P46342_P46342) and (sp_P54719_P54719 or sp_P71082_P71082 or sp_P94367_P94367) and sp_P94366_P94366) or sp_O35013_O35013 or sp_Q796Z1_Q796Z1

3. ADP phosphohydrolase (rxn00092_c0), EC 3.6.1.5
   H2O + ADP => Phosphate + 2 H+ + AMP  (cytosol)
   Genes: sp_O35013_O35013

4. UDP phosphohydrolase (rxn00116_c0), EC 3.6.1.5
   H2O + UDP => Phosphate + 2 H+ + UMP  (cytosol)
   Genes: sp_O35013_O35013 or sp_Q796Z1_Q796Z1

5. UTP phosphohydrolase (rxn00120_c0), EC 3.6.1.5
   H2O + UTP => Phosphate + H+ + UDP  (cytosol)
   Genes: sp_O35013_O35013 or sp_Q796Z1_Q796Z1

6. GDP phosphohydrolase (rxn00236_c0), EC 3.6.1.5
   H2O + GDP => Phosphate + 2 H+ + GMP  (cytosol)
   Genes: sp_O35013_O35013 or sp_Q796Z1_Q796Z1

7. GTP phosphohydrolase (vesicle-releasing) (rxn00241_c0), EC 3.6.1.5
   H2O + GTP => Phosphate + H+ + GDP  (cytosol)
   Genes: sp_O35013_O35013 or sp_Q796Z1_Q796Z1

8. UTP:ammonia ligase(ADP-forming) (rxn00410_c0), EC 6.3.4.2
   NH3 + ATP + UTP => Phosphate + 2 H+ + ADP + CTP  (cytosol)
   Genes: sp_P13242_P13242

9. CTP phosphohydrolase (rxn00408_c0), EC 3.6.1.5
   H2O + CTP => Phosphate + H+ + CDP  (cytosol)
   Genes: sp_O35013_O35013 or sp_Q796Z1_Q796Z1

10. CDP phosphohydrolase (rxn00366_c0), EC 3.6.1.5
   H2O + CDP => Phosphate + 2 H+ + CMP  (cytosol)
   Genes: sp_O35013_O35013 or sp_Q796Z1_Q796Z1

11. UTP:L-glutamine amido-ligase (ADP-forming) (rxn00412_c0), EC 6.3.4.2
   H2O + ATP + L-Glutamine + UTP => Phosphate + 2 H+ + ADP + L-Glutamate + CTP  (cytosol)
   Genes: sp_P13242_P13242

12. ITP phosphohydrolase (rxn00513_c0), EC 3.6.1.5
   H2O + ITP => Phosphate + H+ + IDP  (cytosol)
   Genes: sp_O35013_O35013 or sp_Q796Z1_Q796Z1

13. IDP phosphohydrolase (rxn00706_c0), EC 3.6.1.5
   H2O + IDP => Phosphate + 2 H+ + IMP  (cytosol)
   Genes: sp_O35013_O35013 or sp_Q796Z1_Q796Z1

14. dTTP nucleotidohydrolase (rxn01514_c0), EC 3.6.1.5
   H2O + TTP => Phosphate + H+ + dTDP  (cytosol)
   Genes: sp_O35013_O35013

15. dTDP phosphohydrolase (rxn01511_c0), EC 3.6.1.5
   H2O + dTDP => Phosphate + 2 H+ + dTMP  (cytosol)
   Genes: sp_O35013_O35013 or sp_Q796Z1_Q796Z1

16. ATP diphosphohydrolase (phosphate-forming) (rxn13414_c0), EC 3.6.1.5
   2 H2O + UTP => 2 Phosphate + 3 H+ + UMP  (cytosol)
   Genes: sp_O35013_O35013

17. rxn13771 (rxn13771_c0), EC 3.6.1.5
   2 H+ + O2 + 2 NADH => 2 H2O + 2 NAD  (cytosol)
   Genes: sp_O35013_O35013

Genes: sp_O35013_O35013, sp_C0SP98_C0SP98, sp_O05519_O05519, sp_O06476_O06476, sp_O06967_O06967, sp_O07549_O07549, sp_O07550_O07550, sp_O31502_O31502, sp_O31658_O31658, sp_O31707_O31707, sp_O31708_O31708, sp_O31716_O31716, sp_O32151_O32151, sp_O34512_O34512, sp_P23445_P23445, sp_P24136_P24136, sp_P24137_P24137, sp_P26905_P26905, sp_P36947_P36947, sp_P42064_P42064, sp_P42954_P42954, sp_P45861_P45861, sp_P54537_P54537, sp_P54718_P54718, sp_P54954_P54954, sp_P68579_P68579, sp_P71021_P71021, sp_P80866_P80866, sp_P94440_P94440, sp_Q45460_Q45460, sp_O32081_O32081, sp_P37808_P37808, sp_P37809_P37809, sp_P37810_P37810, sp_P37812_P37812, sp_P46341_P46341, sp_P46342_P46342, sp_P54719_P54719, sp_P71082_P71082, sp_P94367_P94367, sp_P94366_P94366, sp_Q796Z1_Q796Z1, sp_P13242_P13242